One subsystem of L_lactis_NZ9000 (DriesClose/Validation-PaRMMoSaHN), a genome-scale metabolic model of an organism or community that the file does not name: 36 reactions and 10 genes.

1. 2-phospho-D-glycerate hydro-lyase (phosphoenolpyruvate-forming), EC 4.2.1.11
   2-Phospho-D-glycerate <=> H2O + Phosphoenolpyruvate  (cytosol)
   Genes: KDHFCO_03280
   KEGG R00658; MetaNetX MNXR97932

2. ATP:pyruvate 2-O-phosphotransferase, EC 2.7.1.40
   H+ + ADP + Phosphoenolpyruvate => Pyruvate + ATP  (cytosol)
   Genes: KDHFCO_05865
   KEGG R00200; MetaNetX MNXR103371

3. GTP:pyruvate 2-O-phosphotransferase, EC 2.7.1.40
   H+ + Phosphoenolpyruvate + GDP => Pyruvate + GTP  (cytosol)
   Genes: KDHFCO_05865
   KEGG R00430; MetaNetX MNXR100460

4. CTP:pyruvate 2-O-phosphotransferase, EC 2.7.1.40
   H+ + Phosphoenolpyruvate + CDP => Pyruvate + CTP  (cytosol)
   Genes: KDHFCO_05865
   KEGG R00572; MetaNetX MNXR103373

5. CTP:D-fructose-6-phosphate 1-phosphotransferase, EC 2.7.1.11
   CTP + D-fructose-6-phosphate => H+ + CDP + D-fructose-1,6-bisphosphate  (cytosol)
   Genes: KDHFCO_05860
   KEGG R00767; MetaNetX MNXR106674

6. D-fructose-1,6-bisphosphate D-glyceraldehyde-3-phosphate-lyase (glycerone-phosphate-forming), EC 4.1.2.13, 4.1.2.7
   D-fructose-1,6-bisphosphate <=> Glycerone-phosphate + Glyceraldehyde3-phosphate  (cytosol)
   Genes: KDHFCO_11230
   KEGG R01068; MetaNetX MNXR99459

7. D-glyceraldehyde-3-phosphate aldose-ketose-isomerase, EC 5.3.1.1
   Glyceraldehyde3-phosphate <=> Glycerone-phosphate  (cytosol)
   Genes: KDHFCO_07435
   KEGG R01015; MetaNetX MNXR104918

8. Sedoheptulose 1,7-bisphosphate D-glyceraldehyde-3-phosphate-lyase, EC 4.1.2.13, 4.1.2.7
   Sedoheptulose 1,7-bisphosphate <=> Glycerone-phosphate + D-Erythrose4-phosphate  (cytosol)
   Genes: KDHFCO_11230
   KEGG R01829; MetaNetX MNXR99461

9. D-Fructose 1-phosphate D-glyceraldehyde-3-phosphate-lyase, EC 4.1.2.13, 4.1.2.7
   D-fructose-1-phosphate <=> Glycerone-phosphate + D-Glyceraldehyde  (cytosol)
   Genes: KDHFCO_11230
   KEGG R02568; MetaNetX MNXR99460

10. beta-D-fructose-1,6-bisphosphate D-glyceraldehyde-3-phosphate-lyase (glycerone-phosphate-forming), EC 4.1.2.13, 4.1.2.7
   1,6-di-O-phosphonato-beta-D-fructofuranose <=> Glycerone-phosphate + Glyceraldehyde3-phosphate  (cytosol)
   Genes: KDHFCO_11230

11. D-Glyceraldehyde-3-phosphate:NAD+ oxidoreductase(phosphorylating), EC 1.2.1.12
   Phosphate + NAD + Glyceraldehyde3-phosphate <=> H+ + NADH + 1,3-Bisphospho-D-glycerate  (cytosol)
   Genes: KDHFCO_02840 or KDHFCO_13210
   KEGG R01061; MetaNetX MNXR100040

12. ATP:3-phospho-D-glycerate 1-phosphotransferase, EC 2.7.2.3
   3-Phosphoglycerate + ATP <=> ADP + 1,3-Bisphospho-D-glycerate  (cytosol)
   Genes: KDHFCO_01325
   KEGG R01512; MetaNetX MNXR102538

13. CTP:Sedoheptulose 7-phosphate 1-phosphotransferase, EC 2.7.1.11
   CTP + Sedoheptulose7-phosphate => H+ + CDP + Sedoheptulose 1,7-bisphosphate  (cytosol)
   Genes: KDHFCO_05860

14. CTP:D-Tagatose 6-phosphate 1-phosphotransferase, EC 2.7.1.11
   CTP + D-Tagatose 6-phosphate => H+ + CDP + D-Tagatose 1,6-biphosphate  (cytosol)
   Genes: KDHFCO_05860
   KEGG R03237; MetaNetX MNXR108039

15. CTP:D-fructose-6-phosphate 1-phosphotransferase, EC 2.7.1.11
   CTP + 6-O-phosphonato-beta-D-fructofuranose => H+ + CDP + 1,6-di-O-phosphonato-beta-D-fructofuranose  (cytosol)
   Genes: KDHFCO_05860

16. UTP:pyruvate 2-O-phosphotransferase, EC 2.7.1.40
   H+ + UDP + Phosphoenolpyruvate => Pyruvate + UTP  (cytosol)
   Genes: KDHFCO_05865
   KEGG R00659; MetaNetX MNXR103372

17. UTP:D-fructose-6-phosphate 1-phosphotransferase, EC 2.7.1.11
   UTP + D-fructose-6-phosphate => H+ + UDP + D-fructose-1,6-bisphosphate  (cytosol)
   Genes: KDHFCO_05860
   KEGG R00769; MetaNetX MNXR106676

18. UTP:Sedoheptulose 7-phosphate 1-phosphotransferase, EC 2.7.1.11
   UTP + Sedoheptulose7-phosphate => H+ + UDP + Sedoheptulose 1,7-bisphosphate  (cytosol)
   Genes: KDHFCO_05860

19. UTP:D-Tagatose 6-phosphate 1-phosphotransferase, EC 2.7.1.11
   UTP + D-Tagatose 6-phosphate => H+ + UDP + D-Tagatose 1,6-biphosphate  (cytosol)
   Genes: KDHFCO_05860
   KEGG R03238; MetaNetX MNXR108040

20. UTP:D-fructose-6-phosphate 1-phosphotransferase, EC 2.7.1.11
   UTP + 6-O-phosphonato-beta-D-fructofuranose => H+ + UDP + 1,6-di-O-phosphonato-beta-D-fructofuranose  (cytosol)
   Genes: KDHFCO_05860

21. ITP:pyruvate 2-O-phosphotransferase, EC 2.7.1.40
   H+ + Phosphoenolpyruvate + IDP => Pyruvate + ITP  (cytosol)
   Genes: KDHFCO_05865
   KEGG R00724; MetaNetX MNXR103374

22. ITP:D-fructose-6-phosphate 1-phosphotransferase, EC 2.7.1.11
   ITP + D-fructose-6-phosphate => H+ + IDP + D-fructose-1,6-bisphosphate  (cytosol)
   Genes: KDHFCO_05860
   KEGG R00770; MetaNetX MNXR106677

23. ITP:Sedoheptulose 7-phosphate 1-phosphotransferase, EC 2.7.1.11
   ITP + Sedoheptulose7-phosphate => H+ + IDP + Sedoheptulose 1,7-bisphosphate  (cytosol)
   Genes: KDHFCO_05860

24. ITP:D-Tagatose 6-phosphate 1-phosphotransferase, EC 2.7.1.11
   ITP + D-Tagatose 6-phosphate => H+ + IDP + D-Tagatose 1,6-biphosphate  (cytosol)
   Genes: KDHFCO_05860
   KEGG R03239; MetaNetX MNXR108041

25. ITP:D-fructose-6-phosphate 1-phosphotransferase, EC 2.7.1.11
   ITP + 6-O-phosphonato-beta-D-fructofuranose => H+ + IDP + 1,6-di-O-phosphonato-beta-D-fructofuranose  (cytosol)
   Genes: KDHFCO_05860

26. dATP:pyruvate 2-O-phosphotransferase, EC 2.7.1.40
   H+ + Phosphoenolpyruvate + dADP => Pyruvate + dATP  (cytosol)
   Genes: KDHFCO_05865
   KEGG R01138; MetaNetX MNXR97145

27. dGTP:pyruvate 2-O-phosphotransferase, EC 2.7.1.40
   H+ + Phosphoenolpyruvate + dGDP => Pyruvate + dGTP  (cytosol)
   Genes: KDHFCO_05865
   KEGG R01858; MetaNetX MNXR95613

28. NTP:pyruvate O2-phosphotransferase, EC 2.7.1.40
   H+ + Phosphoenolpyruvate + NDP => Pyruvate + NTP  (cytosol)
   Genes: KDHFCO_05865
   KEGG R02320; MetaNetX MNXR107441

29. ATP:D-fructose-6-phosphate 1-phosphotransferase, EC 2.7.1.11
   ATP + D-fructose-6-phosphate => H+ + ADP + D-fructose-1,6-bisphosphate  (cytosol)
   Genes: KDHFCO_05860
   KEGG R00756; MetaNetX MNXR106666

30. diphosphate:D-fructose-6-phosphate 1-phosphotransferase, EC 2.7.1.90
   PPi + D-fructose-6-phosphate => Phosphate + H+ + D-fructose-1,6-bisphosphate  (cytosol)
   Genes: KDHFCO_05860
   KEGG R00764; MetaNetX MNXR106672

31. 2-Phospho-D-glycerate 2,3-phosphomutase, EC 5.4.2.11, 3.1.3.13
   2-Phospho-D-glycerate <=> 3-Phosphoglycerate  (cytosol)
   Genes: KDHFCO_01880
   KEGG R01518; MetaNetX MNXR102547

32. ATP:Sedoheptulose 7-phosphate 1-phosphotransferase, EC 2.7.1.11
   ATP + Sedoheptulose7-phosphate => H+ + ADP + Sedoheptulose 1,7-bisphosphate  (cytosol)
   Genes: KDHFCO_05860
   KEGG R01843; MetaNetX MNXR102510

33. ATP:D-tagatose-6-phosphate 1-phosphotransferase, EC 2.7.1.11
   ATP + D-Tagatose 6-phosphate => H+ + ADP + D-Tagatose 1,6-biphosphate  (cytosol)
   Genes: KDHFCO_05860 or KDHFCO_08145
   KEGG R03236; MetaNetX MNXR102509

34. 3-Phospho-D-erythronate hydro-lyase, EC 4.2.1.11
   3-Phospho-D-erythronate <=> H2O + Phosphoenol-4-deoxy-3-tetrulosonate  (cytosol)
   Genes: KDHFCO_03280
   KEGG R04206; MetaNetX MNXR108733

35. diphosphate:beta-D-fructose-6-phosphate 1-phosphotransferase, EC 2.7.1.90
   PPi + 6-O-phosphonato-beta-D-fructofuranose => Phosphate + H+ + 1,6-di-O-phosphonato-beta-D-fructofuranose  (cytosol)
   Genes: KDHFCO_05860

36. ATP:D-fructose-6-phosphate 1-phosphotransferase, EC 2.7.1.11
   ATP + 6-O-phosphonato-beta-D-fructofuranose => H+ + ADP + 1,6-di-O-phosphonato-beta-D-fructofuranose  (cytosol)
   Genes: KDHFCO_05860

Subsystem: glycolysis IV (plant cytosol)